Cardiolipin Biosynthesis CL(i-14:0/i-12:0/i-20:0/i-20:0) (SMP0061912, PW062864)

Organism: Homo sapiens
Category: Disease

Description
Cardiolipin (CL) is an important component of the inner mitochondrial membrane where it constitutes about 20% of the total lipid composition. It is essential for the optimal function of numerous enzymes that are involved in mitochondrial energy metabolism. (Wikipedia) Cardiolipin biosynthesis occurs mainly in the mitochondria, but there also exists an alternative synthesis route for CDP-diacylglycerol that takes place in the endoplasmic reticulum. This second route may supplement this pathway. All membrane-localized enzymes are coloured dark green in the image. First, dihydroxyacetone phosphate (or glycerone phosphate) from glycolysis is used by the cytosolic enzyme glycerol-3-phosphate dehydrogenase [NAD(+)] to synthesize sn-glycerol 3-phosphate. Second, the mitochondrial outer membrane enzyme glycerol-3-phosphate acyltransferase esterifies an acyl-group to the sn-1 position of sn-glycerol 3-phosphate to form 1-acyl-sn-glycerol 3-phosphate (lysophosphatidic acid or LPA). Third, the enzyme 1-acyl-sn-glycerol-3-phosphate acyltransferase converts LPA into phosphatidic acid (PA or 1,2-diacyl-sn-glycerol 3-phosphate) by esterifying an acyl-group to the sn-2 position of the glycerol backbone. PA is then transferred to the inner mitochondrial membrane to continue cardiolipin synthesis. Fourth, magnesium-dependent phosphatidate cytidylyltransferase catalyzes the conversion of PA into CDP-diacylglycerol. Fifth, CDP-diacylglycerol--glycerol-3-phosphate 3-phosphatidyltransferase synthesizes phosphatidylglycerophosphate (PGP). Sixth, phosphatidylglycerophosphatase and protein-tyrosine phosphatase dephosphorylates PGP to form phosphatidylglycerol (PG). Last, cardiolipin synthase catalyzes the synthesis of cardiolipin by transferring a phosphatidyl group from a second CDP-diacylglycerol to PG. It requires a divalent metal cation cofactor. Newly synthesized cardiolipins undergo remodeling, a process carried out by the enzyme tafazzin. A mutated tafazzin gene disrupts this post-synthetic remodeling and causes Barth syndrome (BTHS), an X-linked human disease (PMID: 16973164). BTHS patients seem to lack acyl specificity and consequently, many potential cardiolipin species can exist (PMID: 16226238).

Proteins
Phosphatidate cytidylyltransferase 2 (CDS2, O95674); Cardiolipin synthase (CRLS1, Q9UJA2); CDP-diacylglycerol--glycerol-3-phosphate 3-phosphatidyltransferase, mitochondrial (PGS1, Q32NB8); Glycerol-3-phosphate acyltransferase 1, mitochondrial (GPAM, Q9HCL2); Glycerol-3-phosphate dehydrogenase [NAD(+)], cytoplasmic (GPD1, P21695); Phosphatidylglycerophosphatase and protein-tyrosine phosphatase 1 (PTPMT1, Q8WUK0); 1-acyl-sn-glycerol-3-phosphate acyltransferase epsilon (AGPAT5, Q9NUQ2)

Metabolites
CDP-DG(i-14:0/i-12:0); CDP-DG(i-20:0/i-20:0); CL(i-14:0/i-12:0/i-20:0/i-20:0); Coenzyme A; Cytidine monophosphate; Cytidine triphosphate; Dihydroxyacetone phosphate; Glycerol 3-phosphate; Hydrogen Ion; Isododecanoyl-CoA; Isotetradecanoyl-CoA; LPA(i-14:0/0:0); NAD; NADH; PA(i-14:0/i-12:0); PG(i-14:0/i-12:0); PGP(i-14:0/i-12:0); Phosphate; Pyrophosphate; Water

Reactions and transport
1. NADH + Dihydroxyacetone phosphate + Hydrogen Ion => NAD + Glycerol 3-phosphate; enzyme: Glycerol-3-phosphate dehydrogenase [NAD(+)], cytoplasmic (GPD1)
2. Isotetradecanoyl-CoA + Glycerol 3-phosphate => Coenzyme A + LPA(i-14:0/0:0); enzyme: Glycerol-3-phosphate acyltransferase 1, mitochondrial (GPAM)
3. LPA(i-14:0/0:0) + Isododecanoyl-CoA => Coenzyme A + PA(i-14:0/i-12:0); enzyme: 1-acyl-sn-glycerol-3-phosphate acyltransferase epsilon (AGPAT5)
4. PA(i-14:0/i-12:0) + Cytidine triphosphate => CDP-DG(i-14:0/i-12:0) + Pyrophosphate; enzyme: Phosphatidate cytidylyltransferase 2 (CDS2); EC 2.7.7.41
5. CDP-DG(i-14:0/i-12:0) + Glycerol 3-phosphate => Cytidine monophosphate + PGP(i-14:0/i-12:0); enzyme: CDP-diacylglycerol--glycerol-3-phosphate 3-phosphatidyltransferase, mitochondrial (PGS1); EC 2.7.8.5
6. Water + PGP(i-14:0/i-12:0) => PG(i-14:0/i-12:0) + Phosphate; enzyme: Phosphatidylglycerophosphatase and protein-tyrosine phosphatase 1 (PTPMT1)
7. PG(i-14:0/i-12:0) + CDP-DG(i-20:0/i-20:0) => Cytidine monophosphate + CL(i-14:0/i-12:0/i-20:0/i-20:0); enzyme: Cardiolipin synthase (CRLS1)

Linked pathways
Glycolysis via Dihydroxyacetone phosphate

References
PMID 16678169, PMID 21173190, PMID 22409430, PMID 18238778, PMID 16460752, PMID 24549054, PMID 7772607, PMID 14702039, PMID 17974005